A KEGG organism pathway
Organism: Elioraea tepida (Prokaryotes > Bacteria > Alphaproteobacteria > Elioraea) (part 2 of 3)
Projected from a reference pathway through KEGG orthologs, so not all of it need apply to this organism.

Reaction sequence 15:
(7) 2-Methoxy-6-all-trans-polyprenyl-1,4-benzoquinol <=> 5-Methoxy-2-methyl-3-(all-trans-polyprenyl)benzene-1,4-diol. S-Adenosyl-L-methionine + 2-Methoxy-6-all-trans-polyprenyl-1,4-benzoquinol <=> S-Adenosyl-L-homocysteine + 5-Methoxy-2-methyl-3-(all-trans-polyprenyl)benzene-1,4-diol (R09737, EC 2.1.1.201). Catalysed by demethylmenaquinone methyltransferase / 2-methoxy-6-polyprenyl-1,4-benzoquinol methylase: KO353_10565.
(8) 5-Methoxy-2-methyl-3-(all-trans-polyprenyl)benzene-1,4-diol <=> 3-Demethylubiquinol. 5-Methoxy-2-methyl-3-(all-trans-polyprenyl)benzene-1,4-diol + Reduced acceptor + Oxygen <=> 3-Demethylubiquinol + Acceptor + H2O (R12067, EC 1.14.99.60). Catalysed by 3-demethoxyubiquinol 3-hydroxylase: KO353_06890, KO353_13595.
(9) 3-Demethylubiquinol <=> Ubiquinol. S-Adenosyl-L-methionine + 3-Demethylubiquinol <=> S-Adenosyl-L-homocysteine + Ubiquinol (R12657, EC 2.1.1.64). Catalysed by 2-polyprenyl-6-hydroxyphenyl methylase / 3-demethylubiquinone-9 3-methyltransferase: ubiG.

Reaction sequence 16 (genes listed for only part of it):
(1) Ammonia <=> L-Glutamine. ATP + L-Glutamate + Ammonia <=> ADP + Orthophosphate + L-Glutamine (R00253, EC 6.3.1.2). Catalysed by glutamine synthetase: glnA (KO353_02960).
(2) L-Glutamine <=> Carbamoyl phosphate. 2 ATP + L-Glutamine + HCO3- + H2O <=> 2 ADP + Orthophosphate + L-Glutamate + Carbamoyl phosphate (R00575, EC 6.3.5.5). Catalysed by carbamoyl-phosphate synthase large subunit: carB (KO353_05420); carbamoyl-phosphate synthase small subunit: carA (KO353_05410).
(3) Carbamoyl phosphate <=> L-Citrulline. Carbamoyl phosphate + L-Ornithine <=> Orthophosphate + L-Citrulline (R01398, EC 2.1.3.3). Catalysed by ornithine carbamoyltransferase: argF (KO353_08720).
(4) L-Citrulline <=> N-(L-Arginino)succinate. ATP + L-Citrulline + L-Aspartate <=> AMP + Diphosphate + N-(L-Arginino)succinate (R01954, EC 6.3.4.5). Catalysed by argininosuccinate synthase: KO353_09430.
(5) N-(L-Arginino)succinate <=> L-Arginine. N-(L-Arginino)succinate <=> Fumarate + L-Arginine (R01086, EC 4.3.2.1). Catalysed by argininosuccinate lyase: argH (KO353_10400).
(6) L-Arginine <=> CO2 + Ammonia. Reaction R13308. No gene is listed for this step.

Reaction sequence 17 (genes listed for only part of it):
(1) Acetyl-CoA + Oxaloacetate <=> Citrate. Citrate + CoA <=> Acetyl-CoA + H2O + Oxaloacetate (R00351, EC 2.3.3.1, 2.3.3.5). Catalysed by citrate synthase: KO353_03440, KO353_11900.
(2) Citrate <=> cis-Aconitate. Reaction R01325. No gene is listed for this step.
(3) cis-Aconitate <=> Isocitrate. Reaction R01900. No gene is listed for this step.
(4) Isocitrate <=> Glyoxylate. Isocitrate <=> Succinate + Glyoxylate (R00479, EC 4.1.3.1). Catalysed by isocitrate/methylisocitrate lyase: aceA (KO353_06665).
(5) Acetyl-CoA + Glyoxylate <=> (S)-Malate. (S)-Malate + CoA <=> Acetyl-CoA + H2O + Glyoxylate (R00472, EC 2.3.3.9). Catalysed by malate synthase: KO353_11165.
(6) (S)-Malate <=> Oxaloacetate. (S)-Malate + NAD+ <=> Oxaloacetate + NADH + H+ (R00342, EC 1.1.1.37). Catalysed by malate dehydrogenase: mdh (KO353_10185).

Reaction sequence 18 (genes listed for only part of it):
(1) D-Glucose 1-phosphate <=> ADP-glucose. ATP + D-Glucose 1-phosphate <=> Diphosphate + ADP-glucose (R00948, EC 2.7.7.27). Catalysed by glucose-1-phosphate adenylyltransferase: glgC (KO353_10220).
(2) ADP-glucose <=> Amylose. ADP-glucose + Amylose <=> ADP + Amylose (R02421, EC 2.4.1.21). Catalysed by starch synthase: glgA (KO353_10215).
(3) Amylose <=> Starch (R02110, EC 2.4.1.18). Catalysed by 1,4-alpha-glucan branching enzyme: glgB (KO353_06880).
(4) Starch <=> Maltodextrin. Starch + n H2O <=> (n+1) Maltodextrin (R11261, EC 3.2.1.68). Catalysed by isoamylase: glgX (KO353_06875).
(5) Maltodextrin <=> 1-alpha-D-[(1->4)-alpha-D-Glucosyl](n-1)-alpha-D-glucopyranoside. Reaction R01824. No gene is listed for this step.
(6) 1-alpha-D-[(1->4)-alpha-D-Glucosyl](n-1)-alpha-D-glucopyranoside <=> alpha,alpha-Trehalose. Reaction R11256. No gene is listed for this step.

Reaction sequence 19 (genes listed for only part of it):
(1) D-Glucose 1-phosphate <=> dTDP-glucose. dTTP + D-Glucose 1-phosphate <=> Diphosphate + dTDP-glucose (R02328, EC 2.7.7.24). Catalysed by glucose-1-phosphate thymidylyltransferase: rfbA (KO353_15190).
(2) dTDP-glucose <=> dTDP-4-oxo-6-deoxy-D-glucose. dTDP-glucose <=> dTDP-4-oxo-6-deoxy-D-glucose + H2O (R06513, EC 4.2.1.46). Catalysed by dTDP-glucose 4,6-dehydratase: KO353_01735, rfbB (KO353_15185).
(3) dTDP-4-oxo-6-deoxy-D-glucose <=> dTDP-4-dehydro-beta-L-rhamnose. Reaction R06514. No gene is listed for this step.
(4) dTDP-4-dehydro-beta-L-rhamnose <=> dTDP-L-rhamnose. dTDP-L-rhamnose + NADP+ <=> dTDP-4-dehydro-beta-L-rhamnose + NADPH + H+ (R02777, EC 1.1.1.133). Catalysed by dTDP-4-dehydrorhamnose reductase: KO353_01765.

Further reactions:
- Acetyl-CoA <=> Acetoacetyl-CoA. 2 Acetyl-CoA <=> CoA + Acetoacetyl-CoA (R00238, EC 2.3.1.9). Catalysed by acetyl-CoA C-acetyltransferase: KO353_10430, KO353_14455.
- 2-Phosphoglycolate <=> Glycolate. 2-Phosphoglycolate + H2O <=> Glycolate + Orthophosphate (R01334, EC 3.1.3.18). Catalysed by phosphoglycolate phosphatase: KO353_02115, gph (KO353_12390).
- Glycolate + Oxygen <=> Glyoxylate + Hydrogen peroxide (R00475, EC 1.1.3.15). Catalysed by glycolate dehydrogenase FAD-linked subunit: KO353_14760; glycolate dehydrogenase FAD-binding subunit: KO353_14765; glycolate dehydrogenase iron-sulfur subunit: glcF (KO353_14775).
- Glyoxylate + L-Glutamate <=> 2-Oxoglutarate + Glycine. Glycine + 2-Oxoglutarate <=> Glyoxylate + L-Glutamate (R00372, EC 2.6.1.44). Catalysed by alanine-glyoxylate transaminase / serine-glyoxylate transaminase / serine-pyruvate transaminase: KO353_04030, KO353_08320.
- Glycine <=> L-Serine. 5,10-Methylenetetrahydrofolate + Glycine + H2O <=> Tetrahydrofolate + L-Serine (R00945, EC 2.1.2.1). Catalysed by glycine hydroxymethyltransferase: KO353_02200.
- L-Serine + Glyoxylate <=> Hydroxypyruvate + Glycine (R00588, EC 2.6.1.45). Catalysed by alanine-glyoxylate transaminase / serine-glyoxylate transaminase / serine-pyruvate transaminase: KO353_04030, KO353_08320.
- Hydroxypyruvate <=> D-Glycerate. D-Glycerate + NAD+ <=> Hydroxypyruvate + NADH + H+ (R01388, EC 1.1.1.81). Catalysed by glyoxylate/hydroxypyruvate reductase: KO353_00710, KO353_08590.
- Hydroxypyruvate <=> D-Glycerate. D-Glycerate + NADP+ <=> Hydroxypyruvate + NADPH + H+ (R01392, EC 1.1.1.79, 1.1.1.81). Catalysed by glyoxylate/hydroxypyruvate reductase: KO353_00710, KO353_08590.
- Glycine <=> Ammonia. Glycine + Tetrahydrofolate + NAD+ <=> 5,10-Methylenetetrahydrofolate + Ammonia + CO2 + NADH + H+ (R01221, EC 1.4.1.27). Catalysed by glycine cleavage system P protein (glycine dehydrogenase): gcvP (KO353_00090); dihydrolipoyl dehydrogenase: lpdA (KO353_00795), lpdA (KO353_08140); glycine cleavage system T protein (aminomethyltransferase): gcvT (KO353_00080); glycine cleavage system H protein: gcvH (KO353_00085).
- Demethylmenaquinol <=> Menaquinol. Demethylmenaquinol + S-Adenosyl-L-methionine <=> Menaquinol + S-Adenosyl-L-homocysteine (R09736, EC 2.1.1.163). Catalysed by demethylmenaquinone methyltransferase / 2-methoxy-6-polyprenyl-1,4-benzoquinol methylase: KO353_10565.
- D-Fructose 6-phosphate <=> D-Mannose 6-phosphate. D-Mannose 6-phosphate <=> D-Fructose 6-phosphate (R00772, EC 5.3.1.8). Catalysed by mannose-1-phosphate guanylyltransferase / mannose-6-phosphate isomerase: KO353_03960.
- D-Mannose 6-phosphate <=> D-Mannose 1-phosphate (R01818, EC 5.4.2.8). Catalysed by phosphomannomutase: KO353_11570.
- D-Mannose 1-phosphate <=> GDP-mannose. GTP + D-Mannose 1-phosphate <=> Diphosphate + GDP-mannose (R00885, EC 2.7.7.13). Catalysed by mannose-1-phosphate guanylyltransferase: KO353_01750; mannose-1-phosphate guanylyltransferase / mannose-6-phosphate isomerase: KO353_03960.
- Glycine <=> 5-Aminolevulinate. Succinyl-CoA + Glycine <=> 5-Aminolevulinate + CoA + CO2 (R00830, EC 2.3.1.37). Catalysed by 5-aminolevulinate synthase: hemA (KO353_02855).
- Anthraniloyl-CoA <=> 2-Methylquinolin-4-ol. Anthraniloyl-CoA + 2 Malonyl-CoA <=> 2-Methylquinolin-4-ol + 3 CO2 + 3 CoA (R12049, EC 2.3.1.-). Catalysed by acyl carrier protein: KO353_09005.
- Indoleglycerol phosphate <=> Indole. Indoleglycerol phosphate <=> Indole + D-Glyceraldehyde 3-phosphate (R02340, EC 4.2.1.20). Catalysed by tryptophan synthase alpha chain: trpA; tryptophan synthase beta chain: trpB.
- L-Methionine <=> S-Adenosyl-L-methionine. Orthophosphate + Diphosphate + S-Adenosyl-L-methionine <=> ATP + L-Methionine + H2O (R00177, EC 2.5.1.6). Catalysed by S-adenosylmethionine synthetase: metK (KO353_08825).
- 2-Dehydropantoate <=> (R)-Pantoate. (R)-Pantoate + NADP+ <=> 2-Dehydropantoate + NADPH + H+ (R02472, EC 1.1.1.169). Catalysed by 2-dehydropantoate 2-reductase: KO353_05245, KO353_11250.
- gamma-Carotene <=> 1'-Hydroxy-gamma-carotene. gamma-Carotene + H2O <=> 1'-Hydroxy-gamma-carotene (R07516, EC 4.2.1.131). Catalysed by carotenoid 1,2-hydratase: KO353_03100.
- 1'-Hydroxy-1',2'-dihydro-beta,psi-caroten-4'-one <=> Thiothece-474. 1'-Hydroxy-1',2'-dihydro-beta,psi-caroten-4'-one + S-Adenosyl-L-methionine <=> Thiothece-474 + S-Adenosyl-L-homocysteine (R12753, EC 2.1.1.210). Catalysed by demethylspheroidene O-methyltransferase: KO353_03085.
- Prephenate <=> Phenylpyruvate. Prephenate <=> Phenylpyruvate + H2O + CO2 (R01373, EC 4.2.1.51). Catalysed by prephenate dehydratase: KO353_08635.
- Phenylpyruvate <=> L-Phenylalanine. L-Phenylalanine + 2-Oxoglutarate <=> Phenylpyruvate + L-Glutamate (R00694, EC 2.6.1.1, 2.6.1.9). Catalysed by aspartate aminotransferase: KO353_11500, KO353_11505; histidinol-phosphate aminotransferase: KO353_10385.
- L-Arogenate <=> L-Tyrosine. L-Arogenate + NAD+ <=> L-Tyrosine + CO2 + NADH + H+ (R00732, EC 1.3.1.43). Catalysed by cyclohexadieny/prephenate dehydrogenase: KO353_10390.
- L-Arogenate <=> L-Phenylalanine. L-Arogenate <=> L-Phenylalanine + H2O + CO2 (R00691, EC 4.2.1.51). Catalysed by prephenate dehydratase: KO353_08635.
- L-Glutamate + L-Cysteine => gamma-L-Glutamyl-L-cysteine. ATP + L-Glutamate + L-Cysteine <=> ADP + Orthophosphate + gamma-L-Glutamyl-L-cysteine (R00894, EC 6.3.2.2). Catalysed by glutamate---cysteine ligase: KO353_14630.
- trans,trans-Farnesyl diphosphate <=> di-trans,poly-cis-Undecaprenyl diphosphate. trans,trans-Farnesyl diphosphate + 8 Isopentenyl diphosphate <=> di-trans,poly-cis-Undecaprenyl diphosphate + 8 Diphosphate (R06447, EC 2.5.1.31). Catalysed by undecaprenyl diphosphate synthase: uppS (KO353_15745).
- trans,trans-Farnesyl diphosphate <=> all-trans-Octaprenyl diphosphate. trans,trans-Farnesyl diphosphate + 5 Isopentenyl diphosphate <=> all-trans-Octaprenyl diphosphate + 5 Diphosphate (R09248, EC 2.5.1.90). Catalysed by octaprenyl-diphosphate synthase: KO353_03540.
- Acyl-carrier protein + Malonyl-CoA <=> Malonyl-[acyl-carrier protein]. Malonyl-CoA + Acyl-carrier protein <=> CoA + Malonyl-[acyl-carrier protein] (R01626, EC 2.3.1.39). Catalysed by [acyl-carrier-protein] S-malonyltransferase: fabD (KO353_09015).
- Acetyl-CoA <=> Malonyl-CoA. ATP + Acetyl-CoA + HCO3- <=> ADP + Orthophosphate + Malonyl-CoA (R00742, EC 6.4.1.2). Catalysed by acetyl-CoA carboxylase, biotin carboxylase subunit: accC (KO353_09985); acetyl-CoA carboxylase carboxyl transferase subunit alpha: KO353_03895; acetyl-CoA carboxylase carboxyl transferase subunit beta: accD (KO353_05905); acetyl-CoA carboxylase biotin carboxyl carrier protein: accB (KO353_09990).
- Acetaldehyde <=> Acetate. Acetaldehyde + NAD+ + H2O <=> Acetate + NADH + H+ (R00710, EC 1.2.1.3). Catalysed by aldehyde dehydrogenase (NAD+): KO353_02250, KO353_02480.
- Acetate <=> Acetyl-CoA. ATP + Acetate + CoA <=> AMP + Diphosphate + Acetyl-CoA (R00235, EC 6.2.1.1). Catalysed by acetyl-CoA synthetase: acs (KO353_09220).
- Malonyl-CoA <=> Dodecanoyl-[acyl-carrier protein]. Malonyl-CoA + Acetyl-CoA <=> Dodecanoyl-[acyl-carrier protein] (R11671). Catalysed by 3-oxoacyl-[acyl-carrier protein] reductase: KO353_05240, KO353_05335, fabG (KO353_06900), KO353_06945, fabG (KO353_09010), KO353_09965, KO353_12880, KO353_14970; enoyl-[acyl-carrier protein] reductase I: fabI (KO353_13520), fabI (KO353_14665); [acyl-carrier-protein] S-malonyltransferase: fabD.
- L-Aspartate <=> Oxaloacetate. L-Aspartate + 2-Oxoglutarate <=> Oxaloacetate + L-Glutamate (R00355, EC 2.6.1.1). Catalysed by aspartate aminotransferase: KO353_11500, KO353_11505.
- Pyruvate <=> Phosphoenolpyruvate. ATP + Pyruvate + H2O <=> AMP + Phosphoenolpyruvate + Orthophosphate (R00199, EC 2.7.9.2). Catalysed by pyruvate, water dikinase: ppsA (KO353_06140).
- Pyruvate <=> Phosphoenolpyruvate. ATP + Pyruvate <=> ADP + Phosphoenolpyruvate (R00200, EC 2.7.1.40). Catalysed by pyruvate kinase: pyk (KO353_04750), KO353_09470.
- Pyruvate <=> Acetyl-CoA. Pyruvate + CoA + NAD+ <=> Acetyl-CoA + CO2 + NADH + H+ (R00209, EC 1.2.1.104). Catalysed by pyruvate dehydrogenase E1 component subunit alpha: pdhA (KO353_00780); pyruvate dehydrogenase E1 component subunit beta: KO353_00785; pyruvate dehydrogenase E1 component: KO353_15565; dihydrolipoyl dehydrogenase: lpdA; pyruvate dehydrogenase E2 component (dihydrolipoyllysine-residue acetyltransferase): KO353_00790.
- Sinapyl alcohol <=> Syringyl lignin (R03919, EC 1.11.1.21). Catalysed by catalase-peroxidase: katG (KO353_05460).
- L-Tyrosine <=> 3-(4-Hydroxyphenyl)pyruvate. L-Tyrosine + 2-Oxoglutarate <=> 3-(4-Hydroxyphenyl)pyruvate + L-Glutamate (R00734, EC 2.6.1.1, 2.6.1.9). Catalysed by aspartate aminotransferase: KO353_11500, KO353_11505; histidinol-phosphate aminotransferase: KO353_10385.
- Coniferyl alcohol <=> Guaiacyl lignin (R02596, EC 1.11.1.21). Catalysed by catalase-peroxidase: katG.
- 4-Coumaryl alcohol <=> p-Hydroxyphenyl lignin (R04007, EC 1.11.1.21). Catalysed by catalase-peroxidase: katG.
- Geranylgeranyl diphosphate <=> Phytyl diphosphate. Geranylgeranyl diphosphate + 3 H+ + 3 NADPH <=> Phytyl diphosphate + 3 NADP+ (R02063, EC 1.3.1.83). Catalysed by geranylgeranyl diphosphate/geranylgeranyl-bacteriochlorophyllide a reductase: KO353_02765.
- all-trans-Neurosporene <=> Chloroxanthin. all-trans-Neurosporene + H2O <=> Chloroxanthin (R07532, EC 4.2.1.131). Catalysed by carotenoid 1,2-hydratase: KO353_03100.
- Chloroxanthin <=> 3,4-Dihydrospheroidene. Chloroxanthin + S-Adenosyl-L-methionine <=> 3,4-Dihydrospheroidene + S-Adenosyl-L-homocysteine (R07533, EC 2.1.1.210). Catalysed by demethylspheroidene O-methyltransferase: KO353_03085.
- Chloroxanthin <=> Demethylspheroidene (R07534, EC 1.3.99.27). Catalysed by 1-hydroxycarotenoid 3,4-desaturase: crtI.
- Demethylspheroidene <=> Spheroidene. Demethylspheroidene + S-Adenosyl-L-methionine <=> Spheroidene + S-Adenosyl-L-homocysteine (R07535, EC 2.1.1.210). Catalysed by demethylspheroidene O-methyltransferase: KO353_03085.
- Spheroidene <=> Hydroxyspheroidene. Spheroidene + H2O <=> Hydroxyspheroidene (R07536, EC 4.2.1.131). Catalysed by carotenoid 1,2-hydratase: KO353_03100.
- Spheroidenone <=> Hydroxyspheroidenone. Spheroidenone + H2O <=> Hydroxyspheroidenone (R07539, EC 4.2.1.131). Catalysed by carotenoid 1,2-hydratase: KO353_03100.
- Dimethylallyl diphosphate <=> tRNA containing 6-isopentenyladenosine. Dimethylallyl diphosphate + tRNA adenine <=> Diphosphate + tRNA containing 6-isopentenyladenosine (R01122, EC 2.5.1.75). Catalysed by tRNA dimethylallyltransferase: miaA (KO353_13860).
- Dimethylallyl diphosphate <=> 1-Hydroxy-2-methyl-2-butenyl 4-diphosphate. Dimethylallyl diphosphate + 2 Oxidized ferredoxin + H2O <=> 1-Hydroxy-2-methyl-2-butenyl 4-diphosphate + 2 Reduced ferredoxin + 2 H+ (R08210, EC 1.17.7.4). Catalysed by 4-hydroxy-3-methylbut-2-en-1-yl diphosphate reductase: ispH.
- 2-Oxoglutarate <=> Succinyl-CoA. 2-Oxoglutarate + CoA + NAD+ <=> Succinyl-CoA + CO2 + NADH + H+ (R08549, EC 1.2.1.105). Catalysed by 2-oxoglutarate dehydrogenase E1 component: KO353_05755; dihydrolipoyl dehydrogenase: lpdA; 2-oxoglutarate dehydrogenase E2 component (dihydrolipoamide succinyltransferase): odhB (KO353_05745).
- L-Glutamate <=> 2-Oxoglutarate. 2 L-Glutamate + NADP+ <=> L-Glutamine + 2-Oxoglutarate + NADPH + H+ (R00114, EC 1.4.1.13). Catalysed by glutamate synthase (NADPH) large chain: gltB (KO353_14245); glutamate synthase (NADPH) small chain: KO353_14240.
- L-Glutamate <=> L-Glutamyl 5-phosphate. ATP + L-Glutamate <=> ADP + L-Glutamyl 5-phosphate (R00239, EC 2.7.2.11). Catalysed by glutamate 5-kinase: KO353_04175.
- L-Glutamate <=> N-Acetyl-L-glutamate. Acetyl-CoA + L-Glutamate <=> CoA + N-Acetyl-L-glutamate (R00259, EC 2.3.1.1). Catalysed by glutamate N-acetyltransferase / amino-acid N-acetyltransferase: argJ (KO353_03925).
- N-Acetyl-L-glutamate <=> N-Acetyl-L-glutamate 5-phosphate. ATP + N-Acetyl-L-glutamate <=> ADP + N-Acetyl-L-glutamate 5-phosphate (R02649, EC 2.7.2.8). Catalysed by acetylglutamate kinase: argB (KO353_14135).
- Uroporphyrinogen I <=> Coproporphyrinogen I. Uroporphyrinogen I <=> Coproporphyrinogen I + 4 CO2 (R04972, EC 4.1.1.37). Catalysed by uroporphyrinogen decarboxylase: hemE.
- Protoporphyrin <=> Magnesium protoporphyrin. ATP + Protoporphyrin + Magnesium cation + H2O <=> ADP + Orthophosphate + Magnesium protoporphyrin + 2 H+ (R03877, EC 6.6.1.1). Catalysed by magnesium chelatase subunit H: KO353_02805; magnesium chelatase subunit D: KO353_02865; magnesium chelatase subunit I: bchI (KO353_02860).
- Magnesium protoporphyrin <=> Magnesium protoporphyrin monomethyl ester. S-Adenosyl-L-methionine + Magnesium protoporphyrin <=> S-Adenosyl-L-homocysteine + Magnesium protoporphyrin monomethyl ester (R04237, EC 2.1.1.11). Catalysed by magnesium-protoporphyrin O-methyltransferase: bchM (KO353_02815).
- Magnesium protoporphyrin monomethyl ester <=> 13(1)-Hydroxy-magnesium-protoporphyrin IX 13-monomethyl ester. Magnesium protoporphyrin monomethyl ester + NADPH + H+ + Oxygen <=> 13(1)-Hydroxy-magnesium-protoporphyrin IX 13-monomethyl ester + NADP+ + H2O (R06265, EC 1.14.13.81). Catalysed by magnesium-protoporphyrin IX monomethyl ester (oxidative) cyclase: acsF (KO353_02845).
- 13(1)-Hydroxy-magnesium-protoporphyrin IX 13-monomethyl ester <=> 13(1)-Oxo-magnesium-protoporphyrin IX 13-monomethyl ester. 13(1)-Hydroxy-magnesium-protoporphyrin IX 13-monomethyl ester + NADPH + H+ + Oxygen <=> 13(1)-Oxo-magnesium-protoporphyrin IX 13-monomethyl ester + NADP+ + 2 H2O (R06266, EC 1.14.13.81). Catalysed by magnesium-protoporphyrin IX monomethyl ester (oxidative) cyclase: acsF.
- 13(1)-Oxo-magnesium-protoporphyrin IX 13-monomethyl ester <=> Divinylprotochlorophyllide. 13(1)-Oxo-magnesium-protoporphyrin IX 13-monomethyl ester + NADPH + H+ + Oxygen <=> Divinylprotochlorophyllide + NADP+ + 2 H2O (R06267, EC 1.14.13.81). Catalysed by magnesium-protoporphyrin IX monomethyl ester (oxidative) cyclase: acsF.
- Heme <=> Heme O. Heme + H2O + trans,trans-Farnesyl diphosphate <=> Heme O + Diphosphate (R07411, EC 2.5.1.141). Catalysed by heme o synthase: KO353_06060.
- Heme O <=> Heme A. Heme O + H2O + 2 Acceptor <=> Heme A + 2 Reduced acceptor (R07412, EC 1.17.99.9). Catalysed by heme a synthase: KO353_14615.
- Heme <=> Biliverdin-IX-delta. Heme + 3 Reduced acceptor + 3 Oxygen <=> Biliverdin-IX-delta + CO + Fe2+ + 3 Acceptor + 3 H2O (R11816, EC 1.14.99.58). Catalysed by heme oxygenase (biliverdin-IX-beta and delta-forming): KO353_10260.
- 3-Phospho-D-glycerate <=> 3-Phospho-D-glyceroyl phosphate. ATP + 3-Phospho-D-glycerate <=> ADP + 3-Phospho-D-glyceroyl phosphate (R01512, EC 2.7.2.3). Catalysed by phosphoglycerate kinase: KO353_14045.
- 3-Phospho-D-glycerate <=> 3-Phosphonooxypyruvate. 3-Phospho-D-glycerate + NAD+ <=> 3-Phosphonooxypyruvate + NADH + H+ (R01513, EC 1.1.1.95). Catalysed by D-3-phosphoglycerate dehydrogenase / 2-oxoglutarate reductase: KO353_00905, serA (KO353_03700), KO353_03795, KO353_10290, KO353_13890.
- L-Serine <=> Pyruvate. L-Serine <=> Pyruvate + Ammonia (R00220, EC 4.3.1.19). Catalysed by threonine dehydratase: KO353_00320, KO353_05430, KO353_13355.
- L-Serine <=> O-Phospho-L-serine. O-Phospho-L-serine + H2O <=> L-Serine + Orthophosphate (R00582, EC 3.1.3.3). Catalysed by phosphoserine phosphatase: serB (KO353_13855).
- O-Phospho-L-serine <=> 3-Phosphonooxypyruvate. O-Phospho-L-serine + 2-Oxoglutarate <=> 3-Phosphonooxypyruvate + L-Glutamate (R04173, EC 2.6.1.52). Catalysed by phosphoserine aminotransferase: KO353_03695.
- L-Cystathionine <=> L-Homocysteine. L-Cystathionine + H2O <=> L-Homocysteine + Ammonia + Pyruvate (R01286, EC 4.4.1.13). Catalysed by cysteine-S-conjugate beta-lyase: metC (KO353_15500).
- 2-(2'-Methylthio)ethylmalic acid <=> 3-(2'-Methylthio)ethylmalic acid (R08620, EC 4.2.1.170). Catalysed by 3-isopropylmalate/(R)-2-methylmalate dehydratase large subunit: leuC.
- 2-Oxo-5-methylthiopentanoic acid <=> Homomethionine. 2-Oxo-5-methylthiopentanoic acid + L-Amino acid <=> Homomethionine + 2-Oxo acid (R08622, EC 2.6.1.-). Catalysed by branched-chain amino acid aminotransferase: KO353_06560.
- L-Homocysteine <=> L-Methionine. 5-Methyltetrahydropteroyltri-L-glutamate + L-Homocysteine <=> Tetrahydropteroyltri-L-glutamate + L-Methionine (R04405, EC 2.1.1.14). Catalysed by 5-methyltetrahydropteroyltriglutamate--homocysteine methyltransferase: metE (KO353_06980).
- D-Glycerate <=> 2-Phospho-D-glycerate. D-Glycerate + ATP <=> 2-Phospho-D-glycerate + ADP (R08572, EC 2.7.1.165). Catalysed by glycerate 2-kinase: KO353_10865.
- 2-Phospho-D-glycerate <=> Phosphoenolpyruvate. 2-Phospho-D-glycerate <=> Phosphoenolpyruvate + H2O (R00658, EC 4.2.1.11). Catalysed by enolase 1/2/3: eno (KO353_00770).
- 2-Phospho-D-glycerate <=> 3-Phospho-D-glycerate (R01518, EC 5.4.2.12). Catalysed by 2,3-bisphosphoglycerate-independent phosphoglycerate mutase: gpmI (KO353_08250).
- Ammonia <=> L-Glutamine. L-Glutamine + H2O <=> L-Glutamate + Ammonia (R00256, EC 3.5.1.2, 6.3.5.5). Catalysed by carbamoyl-phosphate synthase large subunit: carB; carbamoyl-phosphate synthase small subunit: carA; phosphoribosylformylglycinamidine synthase subunit PurQ / glutaminase: purQ (KO353_04745).
- L-Proline <=> (S)-1-Pyrroline-5-carboxylate. L-Proline + NAD+ <=> (S)-1-Pyrroline-5-carboxylate + NADH + H+ (R01248, EC 1.5.1.2). Catalysed by pyrroline-5-carboxylate reductase: KO353_06530.
- L-Proline <=> (S)-1-Pyrroline-5-carboxylate. L-Proline + NADP+ <=> (S)-1-Pyrroline-5-carboxylate + NADPH + H+ (R01251, EC 1.5.1.2). Catalysed by pyrroline-5-carboxylate reductase: KO353_06530.
- ATP + Glycerol <=> ADP + sn-Glycerol 3-phosphate (R00847, EC 2.7.1.30). Catalysed by glycerol kinase: glpK (KO353_15395).
- Links D-Glyceraldehyde and D-Glycerate. D-Glyceraldehyde + NAD+ + H2O <=> D-Glycerate + NADH + H+ (R01752, EC 1.2.1.3). Catalysed by aldehyde dehydrogenase (NAD+): KO353_02250, KO353_02480.
- CDP-diacylglycerol <=> Phosphatidylserine. CDP-diacylglycerol + L-Serine <=> CMP + Phosphatidylserine (R01800, EC 2.7.8.8). Catalysed by CDP-diacylglycerol---serine O-phosphatidyltransferase: KO353_11070.
- Phosphatidylserine <=> Phosphatidylethanolamine. Phosphatidylserine <=> Phosphatidylethanolamine + CO2 (R02055, EC 4.1.1.65). Catalysed by phosphatidylserine decarboxylase: KO353_11065.
- Phosphatidate <=> CDP-diacylglycerol. CTP + Phosphatidate <=> Diphosphate + CDP-diacylglycerol (R01799, EC 2.7.7.41). Catalysed by phosphatidate cytidylyltransferase: KO353_15750.
- Phosphatidate <=> 1-Acyl-sn-glycerol 3-phosphate. Phosphatidate + CoA <=> 1-Acyl-sn-glycerol 3-phosphate + Acyl-CoA (R02241, EC 2.3.1.51). Catalysed by 1-acyl-sn-glycerol-3-phosphate acyltransferase: KO353_14540.
- Phosphatidylethanolamine <=> Phosphatidyl-N-methylethanolamine. S-Adenosyl-L-methionine + Phosphatidylethanolamine <=> S-Adenosyl-L-homocysteine + Phosphatidyl-N-methylethanolamine (R02056, EC 2.1.1.17). Catalysed by phosphatidylethanolamine/phosphatidyl-N-methylethanolamine N-methyltransferase: KO353_01530, KO353_07020.
- Phosphatidyl-N-methylethanolamine <=> Phosphatidyl-N-dimethylethanolamine. S-Adenosyl-L-methionine + Phosphatidyl-N-methylethanolamine <=> S-Adenosyl-L-homocysteine + Phosphatidyl-N-dimethylethanolamine (R03424, EC 2.1.1.71). Catalysed by phosphatidylethanolamine/phosphatidyl-N-methylethanolamine N-methyltransferase: KO353_01530, KO353_07020.
- Phosphatidyl-N-dimethylethanolamine <=> Phosphatidylcholine. S-Adenosyl-L-methionine + Phosphatidyl-N-dimethylethanolamine <=> S-Adenosyl-L-homocysteine + Phosphatidylcholine (R01320, EC 2.1.1.71). Catalysed by phosphatidylethanolamine/phosphatidyl-N-methylethanolamine N-methyltransferase: KO353_01530, KO353_07020.
- ADP <=> ATP. ATP + NDP <=> ADP + Nucleoside triphosphate (R00331, EC 2.7.4.6). Catalysed by nucleoside-diphosphate kinase: ndk (KO353_08895).
- L-Glutamate 5-semialdehyde <=> L-Glutamyl 5-phosphate. L-Glutamate 5-semialdehyde + Orthophosphate + NADP+ <=> L-Glutamyl 5-phosphate + NADPH + H+ (R03313, EC 1.2.1.41). Catalysed by glutamate-5-semialdehyde dehydrogenase: KO353_10690.
- N-Acetyl-L-glutamate 5-semialdehyde <=> N-Acetyl-L-glutamate 5-phosphate. N-Acetyl-L-glutamate 5-semialdehyde + Orthophosphate + NADP+ <=> N-Acetyl-L-glutamate 5-phosphate + NADPH + H+ (R03443, EC 1.2.1.38). Catalysed by N-acetyl-gamma-glutamyl-phosphate reductase: argC (KO353_02900).
- L-Ornithine <=> Putrescine. L-Ornithine <=> Putrescine + CO2 (R00670, EC 4.1.1.17). Catalysed by ornithine decarboxylase: KO353_10005.

This pathway is Biosynthesis of secondary metabolites - Elioraea tepida.
KEGG pathway elio01110
